Valine, leucine and isoleucine degradation in Methylomicrobium alcaliphilum (strain DSM 19304 / NCIMB 14124 / VKM B-2133 / 20Z)
Subsystem of Path2Models BMID000000140430, a genome-scale metabolic model of Methylomicrobium alcaliphilum (strain DSM 19304 / NCIMB 14124 / VKM B-2133 / 20Z). It holds 12 reactions and 12 genes.
The model assigns no subsystems; reactions are grouped by the KEGG pathway of their KEGG reaction, so a group may be only a fragment of its pathway. Arrows are two-way because the pipeline did not curate directions.

- CoA + 2-methylacetoacetyl-CoA(4-) ⇌ acetyl-CoA(4-) + propionyl-CoA(4-) in the intracellular. acetyl-CoA:propanoyl-CoA 2-C-acetyltransferase (EC 2.3.1.16, 2.3.1.9), encoded by MEALZ_0454.
- H2O + L-isoleucine zwitterion + dioxygen ⇌ NH4(+) + hydrogen peroxide + (S)-3-methyl-2-oxovalerate in the intracellular. L-Isoleucine:oxygen oxidoreductase (deaminating) (EC 1.4.3.2), encoded by MEALZ_2665.
- 2-oxoglutarate + L-isoleucine zwitterion ⇌ (S)-3-methyl-2-oxovalerate + L-glutamate in the intracellular. L-Isoleucine:2-oxoglutarate aminotransferase (EC 2.6.1.42, 2.6.1.67), encoded by MEALZ_2665 or MetaCyc_GJFB_2682_MONOMER.
- 2 H(+) + (S)-3-methyl-2-oxovalerate + Thiamine diphosphate ⇌ CO(2) + 2-Methyl-1-hydroxybutyl-TPP in the intracellular. R07603 (EC 1.2.4.4), encoded by MEALZ_1357 or MEALZ_1578.
- H(+) + [Dihydrolipoyllysine-residue (2-methylpropanoyl)transferase] S-(2-methylbutanoyl)dihydrolipoyllysine + Thiamine diphosphate ⇌ 2-Methyl-1-hydroxybutyl-TPP + Enzyme N6-(lipoyl)lysine in the intracellular. R07604 (EC 1.2.4.4), encoded by MEALZ_1357 or MEALZ_1578.
- H(+) + NADH(2-) + Enzyme N6-(lipoyl)lysine ⇌ dihydrolipoylprotein + NAD(+) in the intracellular. enzyme N6-(dihydrolipoyl)lysine:NAD+ oxidoreductase (EC 1.8.1.4), encoded by MEALZ_1357 or MEALZ_1578 or MEALZ_0287 or MEALZ_0288 or MEALZ_1579 or MEALZ_1580 or MEALZ_1358 or MEALZ_1359.
- dihydrolipoylprotein + 2-methylbutanoyl-CoA ⇌ CoA + [Dihydrolipoyllysine-residue (2-methylpropanoyl)transferase] S-(2-methylbutanoyl)dihydrolipoyllysine in the intracellular. (S)-2-methylbutanoyl-CoA:enzyme N6-(dihydrolipoyl)lysine S-(2-methylbutanoyl)transferase (EC 2.3.1.168), encoded by MEALZ_1357 or MEALZ_1578.
- 3-hydroxy-2-isobutyrate + NAD(+) ⇌ H(+) + NADH(2-) + (S)-methylmalonate semialdehyde in the intracellular. 3-Hydroxy-2-methylpropanoate:NAD+ oxidoreductase (EC 1.1.1.31, 1.1.1.35), encoded by MEALZ_2904.
- H(+) + NADH(2-) + NH4(+) + 4-methyl-2-oxopentanoate ⇌ L-leucine zwitterion + H2O + NAD(+) in the intracellular. L-leucine:NAD+ oxidoreductase (deaminating) (EC 1.4.1.9), encoded by MEALZ_2665.
- 4-methyl-2-oxopentanoate + L-glutamate ⇌ L-leucine zwitterion + 2-oxoglutarate in the intracellular. L-Leucine:2-oxoglutarate aminotransferase (EC 2.6.1.42, 2.6.1.6, 2.6.1.67), encoded by MEALZ_2665 or MetaCyc_GJFB_2682_MONOMER.
- 3-methyl-2-oxobutanoate + L-glutamate ⇌ L-valine zwitterion + 2-oxoglutarate in the intracellular. L-Valine:2-oxoglutarate aminotransferase (EC 2.6.1.42, 2.6.1.6), encoded by MEALZ_2665 or MetaCyc_GJFB_2682_MONOMER.
- H(+) + NADH(2-) + NH4(+) + 3-methyl-2-oxobutanoate ⇌ L-valine zwitterion + H2O + NAD(+) in the intracellular. L-Valine:NAD+ oxidoreductase(deaminating) (EC 1.4.1.23, 1.4.1.9), encoded by MEALZ_2665.